One subsystem of Lactobacillus paracasei NRIC 1981 (Tjmoutinho/Lactobacillus), a genome-scale metabolic model of Lacticaseibacillus paracasei NRIC 1981: 7 reactions and 3 genes.
The model file names no subsystems; reactions are grouped by the subsystem or pathway that their identifiers have in BiGG, VMH, KEGG or MetaCyc, so a group may be only a fragment of its pathway.

- H2O + NAD + 3-Methylsalicylaldehyde ⇌ NADH + 2 H+ + 3-Methylsalicylate in the cytosol. rxn04723 (EC 1.2.1.-), encoded by 1435040_._3_._peg_._2693.
- NAD + (2-Naphthyl)methanol ⇌ NADH + H+ + 2-Naphthaldehyde in the cytosol. (2-naphthyl)methanol:NAD+ oxidoreductase (EC 1.1.1.1), encoded by 1435040_._3_._peg_._1937 or 1435040_._3_._peg_._2446.
- H2O + NAD + 2-Naphthaldehyde ⇌ NADH + 2 H+ + 2-Naphthoic acid in the cytosol. rxn04737 (EC 1.2.1.-), encoded by 1435040_._3_._peg_._2693.
- H2O + NAD + Salicylaldehyde ⇌ NADH + 2 H+ + SALC in the cytosol. salicylaldehyde:NAD+ oxidoreductase (EC 1.2.1.-, 1.2.1.65), encoded by 1435040_._3_._peg_._2693.
- NAD + 1-Naphthalenemethanol ⇌ NADH + H+ + 1-Naphthaldehyde in the cytosol. 1-hydroxymethylnaphthalene:NAD+ oxidoreductase (EC 1.1.1.1), encoded by 1435040_._3_._peg_._1937 or 1435040_._3_._peg_._2446.
- H2O + NAD + 1-Naphthaldehyde ⇌ NADH + 2 H+ + 1-Naphthoic acid in the cytosol. rxn04727 (EC 1.2.1.-), encoded by 1435040_._3_._peg_._2693.
- H2O + NAD + 4-Hydroxymethylsalicylaldehyde ⇌ NADH + 2 H+ + 4-Hydroxymethylsalicylate in the cytosol. rxn04744 (EC 1.2.1.-), encoded by 1435040_._3_._peg_._2693.

Subsystem: Naphthalene degradation